KBase model GCF_000328765.2: D-Alanine metabolism
Organism: Tepidanaerobacter acetatoxydans Re1
3 reactions and 4 genes.
The model file names no subsystems; reactions are grouped by the subsystem or pathway that their identifiers have in BiGG, VMH, KEGG or MetaCyc, so a group may be only a fragment of its pathway.

1. alanine racemase (rxn00283_c0), EC 5.1.1.1
   L-Alanine <=> D-Alanine  (cytosol)
   Genes: TEPIRE1_RS06375 and TEPIRE1_RS01905 and TEPIRE1_RS02415
   KEGG R00401

2. D-Alanine:2-oxoglutarate aminotransferase (rxn00849_c0), EC 2.6.1.21
   2-Oxoglutarate + D-Alanine <=> Pyruvate + D-Glutamate  (cytosol)
   Genes: TEPIRE1_RS03535
   KEGG R01148

3. D-AlanineD-Alanine ligase (ADP-forming) (rxn00851_c0), EC 6.3.2.4
   ATP + 2 D-Alanine => ADP + Phosphate + H+ + Ala-Ala  (cytosol)
   KEGG R01150